Cardiolipin Biosynthesis CL(18:1(11Z)/18:1(11Z)/20:1(13Z)/22:1(13Z)) (SMP0081778, PW082794)

Organism: Arabidopsis thaliana
Category: Metabolite Pathway / Metabolic

Summary:
Cardiolipin (CL) is an important component of the inner mitochondrial membrane, and it is essential for the optimal function of numerous enzymes that are involved in mitochondrial energy metabolism (Wikipedia). Cardiolipin biosynthesis occurs mainly in the mitochondria. All membrane-localized enzymes are coloured dark green in the image. First, dihydroxyacetone phosphate (or glycerone phosphate) from glycolysis is used by the chloroplastic enzyme glycerol-3-phosphate dehydrogenase [NAD(+)] to synthesize sn-glycerol 3-phosphate. Second, the mitochondrial enzyme glycerol-3-phosphate acyltransferase esterifies an acyl-group to the sn-1 position of sn-glycerol 3-phosphate to form 1-acyl-sn-glycerol 3-phosphate (lysophosphatidic acid or LPA). Third, the enzyme 1-acyl-sn-glycerol-3-phosphate acyltransferase converts LPA into phosphatidic acid (PA or 1,2-diacyl-sn-glycerol 3-phosphate) by esterifying an acyl-group to the sn-2 position of the glycerol backbone. PA is then transferred to the inner mitochondrial membrane to continue cardiolipin synthesis. Fourth, magnesium-dependent phosphatidate cytidylyltransferase catalyzes the conversion of PA into CDP-diacylglycerol. Fifth, CDP-diacylglycerol--glycerol-3-phosphate 3-phosphatidyltransferase synthesizes phosphatidylglycerophosphate (PGP). Sixth, phosphatidylglycerophosphatase and protein-tyrosine phosphatase dephosphorylates PGP to form phosphatidylglycerol (PG). Last, cardiolipin synthase catalyzes the synthesis of cardiolipin by transferring a phosphatidyl group from a second CDP-diacylglycerol to PG. It requires a divalent metal cation cofactor.

Steps:
1. NADH + Dihydroxyacetone phosphate + Hydrogen Ion => NAD + Glycerol 3-phosphate; enzyme: Glycerol-3-phosphate dehydrogenase [NAD(+)], chloroplastic (DHAPRD)
2. Glycerol 3-phosphate + cis-Vaccenoyl-CoA => Coenzyme A + LPA(18:1(11Z)/0:0); enzyme: glycerol-3-phosphate acyltransferase 1 (GPAT1)
3. LPA(18:1(11Z)/0:0) + cis-Vaccenoyl-CoA => Coenzyme A + PA(18:1(11Z)/18:1(11Z)); enzyme: 1-acyl-sn-glycerol-3-phosphate acyltransferase 3 (LPAT3)
4. Transport: PA(18:1(11Z)/18:1(11Z)) [Mitochondrial Outer Membrane] => PA(18:1(11Z)/18:1(11Z)) [Mitochondrial Inner Membrane]
5. Cytidine triphosphate + PA(18:1(11Z)/18:1(11Z)) => Pyrophosphate + CDP-DG(18:1(11Z)/18:1(11Z)); enzyme: Phosphatidate cytidylyltransferase 1 (CDS1); EC 2.7.7.41
6. CDP-DG(18:1(11Z)/18:1(11Z)) + Glycerol 3-phosphate => Cytidine monophosphate + PGP(18:1(11Z)/18:1(11Z)); enzyme: CDP-diacylglycerol--glycerol-3-phosphate 3-phosphatidyltransferase 1, chloroplastic (PGP1); EC 2.7.8.5
7. Water + PGP(18:1(11Z)/18:1(11Z)) => Phosphate + PG(18:1(11Z)/18:1(11Z)); enzyme: Putative dual specificity protein phosphatase DSP8 (AT2G35680)
8. CDP-DG(20:1(13Z)/22:1(13Z)) + PG(18:1(11Z)/18:1(11Z)) => Cytidine monophosphate + CL(18:1(11Z)/18:1(11Z)/20:1(13Z)/22:1(13Z)); enzyme: Cardiolipin synthase (CMP-forming), mitochondrial (CLS)

Linked pathways:
Glycolysis via Dihydroxyacetone phosphate

Proteins:
Cardiolipin synthase (CMP-forming), mitochondrial (CLS, Q93YW7); Phosphatidate cytidylyltransferase 1 (CDS1, O04928); 1-acyl-sn-glycerol-3-phosphate acyltransferase 3 (LPAT3, Q9SYC8); Putative dual specificity protein phosphatase DSP8 (AT2G35680, Q9ZQP1); glycerol-3-phosphate acyltransferase 1 (GPAT1, Q9SHJ5); CDP-diacylglycerol--glycerol-3-phosphate 3-phosphatidyltransferase 1, chloroplastic (PGP1, O80952); Glycerol-3-phosphate dehydrogenase [NAD(+)] 1, chloroplastic (DHAPRD, Q9SCX9)

Metabolites:
CDP-DG(18:1(11Z)/18:1(11Z)); CDP-DG(20:1(13Z)/22:1(13Z)); CL(18:1(11Z)/18:1(11Z)/20:1(13Z)/22:1(13Z)); Coenzyme A; Cytidine monophosphate; Cytidine triphosphate; Dihydroxyacetone phosphate; Glycerol 3-phosphate; Hydrogen Ion; LPA(18:1(11Z)/0:0); NAD; NADH; PA(18:1(11Z)/18:1(11Z)); PG(18:1(11Z)/18:1(11Z)); PGP(18:1(11Z)/18:1(11Z)); Phosphate; Pyrophosphate; Water; cis-Vaccenoyl-CoA

References:
PMID 22409430, PMID 22303259, PMID 9628582, PMID 27862469, PMID 14593172, PMID 12897259, PMID 11130712, PMID 14993207, PMID 9085581, PMID 12068104, PMID 10617197